SRR9220741.asm1 (Gibbons-Lab/2021_microbiome_course_data): Cofactor and Prosthetic Group Biosynthesis
Organism: an organism or community that the file does not name
101 reactions and 71 genes.
The model file names no subsystems; reactions are grouped by the subsystem or pathway that their identifiers have in BiGG, VMH, KEGG or MetaCyc, so a group may be only a fragment of its pathway.

reaction | equation | compartment | EC | gene rule | PMID
4-amino-4-deoxychorismate synthase | Chorismate + L-Glutamine → 4-amino-4-deoxychorismate + L-Glutamate | cytosol | 2.6.1.85 | k141_21_79 or k141_25_60 or (k141_21_79 and k141_25_60) | -
4-aminobenzoate synthase | 4-amino-4-deoxychorismate → 4-Aminobenzoate + H+ + Pyruvate | cytosol | 4.1.3.38 | k141_21_328 or k141_25_60 | -
Dihydropteroate synthase | 4-Aminobenzoate + 6-hydroxymethyl-dihydropterin pyrophosphate → Dihydropteroate + Diphosphate | cytosol | 2.5.1.15 | k141_16_60 | -
Dihydrofolate synthase | ATP + Dihydropteroate + L-Glutamate → ADP + 7,8-Dihydrofolate + H+ + Phosphate | cytosol | 6.3.2.12, 6.3.2.17 | k141_35_62 | -
Dihydrofolate reductase | 7,8-Dihydrofolate + H+ + NADPH ⇌ NADP+ + 5,6,7,8-Tetrahydrofolate | cytosol | 1.5.1.3 | k141_16_60 or k141_25_456 or k141_25_457 | -
1-deoxy-D-xylulose 5-phosphate synthase | Glyceraldehyde 3-phosphate + H+ + Pyruvate → CO2 + 1-deoxy-D-xylulose 5-phosphate | cytosol | 2.2.1.7 | k141_38_195 | -
1-deoxy-D-xylulose reductoisomerase | 1-deoxy-D-xylulose 5-phosphate + H+ + NADPH → 2-C-methyl-D-erythritol 4-phosphate + NADP+ | cytosol | 1.1.1.267 | k141_7_70 | -
2-C-methyl-D-erythritol 4-phosphate cytidylyltransferase | 2-C-methyl-D-erythritol 4-phosphate + CTP + H+ → 4-(cytidine 5'-diphospho)-2-C-methyl-D-erythritol + Diphosphate | cytosol | 2.7.7.60 | k141_25_326 | -
4-(cytidine 5'-diphospho)-2-C-methyl-D-erythritol kinase | 4-(cytidine 5'-diphospho)-2-C-methyl-D-erythritol + ATP → 2-phospho-4-(cytidine 5'-diphospho)-2-C-methyl-D-erythritol + ADP + H+ | cytosol | 2.7.1.148 | k141_25_6 | -
2-C-methyl-D-erythritol 2,4-cyclodiphosphate synthase | 2-phospho-4-(cytidine 5'-diphospho)-2-C-methyl-D-erythritol → 2-C-methyl-D-erythritol 2,4-cyclodiphosphate + CMP | cytosol | 4.6.1.12 | k141_38_23 | -
2C-methyl-D-erythritol 2,4 cyclodiphosphate dehydratase | 2-C-methyl-D-erythritol 2,4-cyclodiphosphate + NADH → 1-hydroxy-2-methyl-2-(E)-butenyl 4-diphosphate + H2O + NAD+ | cytosol | - | k141_7_71 | -
1-hydroxy-2-methyl-2-(E)-butenyl 4-diphosphate reductase (dmpp) | 1-hydroxy-2-methyl-2-(E)-butenyl 4-diphosphate + H+ + NADH → Dimethylallyl diphosphate + H2O + NAD+ | cytosol | 1.17.1.2 | k141_35_68 or k141_38_18 | -
Dimethylallyltranstransferase | Dimethylallyl diphosphate + Isopentenyl diphosphate → Geranyl diphosphate + Diphosphate | cytosol | 2.5.1.1 | k141_35_128 | -
Geranyltranstransferase | Geranyl diphosphate + Isopentenyl diphosphate → Farnesyl diphosphate + Diphosphate | cytosol | 2.5.1.10 | k141_35_128 or k141_7_74 | -
Octaprenyl pyrophosphate synthase | Farnesyl diphosphate + 5 Isopentenyl diphosphate → All-trans-Octaprenyl diphosphate + 5 Diphosphate | cytosol | 2.5.1.90 | k141_35_128 | -
1,4-dihydroxy-2-naphthoate octaprenyltransferase | 1,4-Dihydroxy-2-naphthoate + All-trans-Octaprenyl diphosphate → 2-Demethylmenaquinone 8 + CO2 + H+ + Diphosphate | cytosol | - | k141_25_445 | -
S-adenosylmethione:2-demethylmenaquinone methyltransferase | 2-Demethylmenaquinone 8 + S-Adenosyl-L-methionine → S-Adenosyl-L-homocysteine + H+ + Menaquinone 8 | cytosol | - | - | -
1,4-dihydroxy-2-naphthoate octaprenyltransferase | 1,4-Dihydroxy-2-naphthoate + H+ + All-trans-Octaprenyl diphosphate → 2-Demethylmenaquinol 8 + CO2 + Diphosphate | cytosol | 2.5.1.74 | k141_25_445 | -
Hydroxybenzoate octaprenyltransferase | 4-Hydroxybenzoate + All-trans-Octaprenyl diphosphate → 3-Octaprenyl-4-hydroxybenzoate + Diphosphate | cytosol | 2.5.1.39 | - | -
Octaprenyl-hydroxybenzoate decarboxylase | 3-Octaprenyl-4-hydroxybenzoate + H+ → 2-Octaprenylphenol + CO2 | cytosol | 4.1.1.98 | - | -
2-Octaprenylphenol hydroxylase | 2-Octaprenylphenol + 0.5 O2 → 2-Octaprenyl-6-hydroxyphenol | cytosol | - | k141_25_172 | -
Undecaprenyl diphosphate synthase | Farnesyl diphosphate + 8 Isopentenyl diphosphate + H+ → 8 Diphosphate + Undecaprenyl diphosphate | cytosol | 2.5.1.31 | k141_7_74 or (k141_35_128 and k141_7_74) | -
1-hydroxy-2-methyl-2-(E)-butenyl 4-diphosphate reductase (ipdp) | 1-hydroxy-2-methyl-2-(E)-butenyl 4-diphosphate + H+ + NADH → H2O + Isopentenyl diphosphate + NAD+ | cytosol | 1.17.1.2 | k141_35_68 or k141_38_18 | -
Thiazole phosphate synthesis | ATP + L-Cysteine + 1-deoxy-D-xylulose 5-phosphate + L-Tyrosine → 4-Hydroxy-benzyl alcohol + 4-Methyl-5-(2-phosphoethyl)-thiazole + L-Alanine + AMP + CO2 + H2O + H+ + Diphosphate | cytosol | - | k141_21_317 or k141_25_126 or k141_25_127 or (k141_21_317 and k141_25_127) or (k141_21_317 and k141_25_126 and k141_25_128) | -
Thiamine-phosphate diphosphorylase | 2-Methyl-4-amino-5-hydroxymethylpyrimidine diphosphate + 4-Methyl-5-(2-phosphoethyl)-thiazole + H+ → Diphosphate + Thiamin monophosphate | cytosol | 2.5.1.3 | k141_21_256 or k141_7_82 | -
Thiamine-phosphate kinase | ATP + Thiamin monophosphate → ADP + Thiamine diphosphate | cytosol | 2.7.4.16 | - | -
Thiamin pyrophosphatase | H2O + Thiamine diphosphate → H+ + Phosphate + Thiamin monophosphate | cytosol | 3.6.1.-, 3.6.1.15 | k141_25_285 | -
Alanine transaminase | L-Alanine + Pyridoxal 5'-phosphate → Pyridoxamine 5'-phosphate + Pyruvate | cytosol | - | k141_21_62 | -
Hypothetical enyme | H2O + Pyridoxamine 5'-phosphate → Phosphate + Pyridoxamine | cytosol | 3.1.3.74 | - | -
Pyridoxamine kinase | ATP + Pyridoxamine → ADP + H+ + Pyridoxamine 5'-phosphate | cytosol | 2.7.1.35 | k141_38_98 | -
Glutamyl-tRNA synthetase | ATP + L-Glutamate + TRNA (Glu) → AMP + L-Glutamyl-tRNA(Glu) + Diphosphate | cytosol | 6.1.1.17, 6.1.1.24 | k141_25_236 | -
Glutamyl-tRNA reductase | L-Glutamyl-tRNA(Glu) + H+ + NADPH → L-Glutamate 1-semialdehyde + NADP+ + TRNA (Glu) | cytosol | 1.2.1.70 | - | -
Glutamate-1-semialdehyde aminotransferase | L-Glutamate 1-semialdehyde ⇌ 5-Amino-4-oxopentanoate | cytosol | 5.4.3.8 | k141_25_435 | -
Porphobilinogen synthase | 2 5-Amino-4-oxopentanoate → 2 H2O + H+ + Porphobilinogen | cytosol | 4.2.1.24 | - | -
Hydroxymethylbilane synthase | H2O + 4 Porphobilinogen → Hydroxymethylbilane + 4 Ammonium | cytosol | 2.5.1.61, 4.3.1.8 | - | -
Uroporphyrinogen-III synthase | Hydroxymethylbilane → H2O + Uroporphyrinogen III | cytosol | 4.2.1.75 | - | -
Uroporphyrinogen decarboxylase (uroporphyrinogen III) | 4 H+ + Uroporphyrinogen III → 4 CO2 + Coproporphyrinogen III | cytosol | 4.1.1.37 | - | -
Coproporphyrinogen oxidase (O2 required) | Coproporphyrinogen III + 2 H+ + O2 → 2 CO2 + 2 H2O + Protoporphyrinogen IX | cytosol | 1.3.3.3 | k141_21_279 | -
Protoporphyrinogen oxidase (aerobic) | 1.5 O2 + Protoporphyrinogen IX → 3 H2O + Protoporphyrin | cytosol | 1.3.3.4 | - | -
Ferrochelatase | Fe2+ + Protoporphyrin → 2 H+ + Protoheme | cytosol | 4.99.1.1 | - | -
Oxygen Independent coproporphyrinogen-III oxidase | 2 S-Adenosyl-L-methionine + Coproporphyrinogen III → 2 CO2 + 2 5'-Deoxyadenosine + 2 L-Methionine + Protoporphyrinogen IX | cytosol | 1.3.98.3, 1.3.99.22 | k141_21_279 | -
5'-deoxyadenosine nuclosidase | 5'-Deoxyadenosine + H2O → 5'-deoxyribose + Adenine | cytosol | - | - | -
Pyridoxal 5-phosphate synthase | Glyceraldehyde 3-phosphate + L-Glutamine + D-Ribulose 5-phosphate ⇌ L-Glutamate + 3 H2O + H+ + Phosphate + Pyridoxal 5'-phosphate | cytosol | 4.3.3.6 | k141_24_100 or (k141_24_100 and k141_24_101) | -
D-alanine transaminase | D-Alanine + Pyridoxal 5'-phosphate → Pyridoxamine 5'-phosphate + Pyruvate | cytosol | - | k141_21_62 | -
4-amino-2-methyl-5-phosphomethylpyrimidine synthetase | 5-amino-1-(5-phospho-D-ribosyl)imidazole + H2O + NAD+ → 4-Amino-2-methyl-5-phosphomethylpyrimidine + 2 Formate + 3 H+ + NADH | cytosol | - | k141_21_256 | -
Phosphomethylpyrimidine kinase | 4-Amino-2-methyl-5-phosphomethylpyrimidine + ATP → 2-Methyl-4-amino-5-hydroxymethylpyrimidine diphosphate + ADP | cytosol | 2.7.4.7 | k141_38_98 or k141_7_82 | -
5-amino-6-(5-phosphoribosylamino)uracil reductase | 5-Amino-6-(5'-phosphoribosylamino)uracil + H+ + NADPH → 5-Amino-6-(5'-phosphoribitylamino)uracil + NADP+ | cytosol | 1.1.1.193 | k141_16_53 | -
Pyrimidine phosphatase | 5-Amino-6-(5'-phosphoribitylamino)uracil + H2O → 4-(1-D-Ribitylamino)-5-aminouracil + Phosphate | cytosol | 3.1.3.-, 3.1.3.104 | k141_35_146 | -
Riboflavin synthase | 4-(1-D-Ribitylamino)-5-aminouracil + 3,4-dihydroxy-2-butanone 4-phosphate → 6,7-Dimethyl-8-(1-D-ribityl)lumazine + 2 H2O + Phosphate | cytosol | 2.5.1.78, 2.5.1.9 | - | -
Riboflavin synthase | 2 6,7-Dimethyl-8-(1-D-ribityl)lumazine → 4-(1-D-Ribitylamino)-5-aminouracil + Riboflavin C17H20N4O6 | cytosol | 2.5.1.9 | - | -
Riboflavin kinase | ATP + Riboflavin C17H20N4O6 → ADP + FMN C17H19N4O9P + H+ | cytosol | 2.7.1.26 | k141_25_416 | -
FMN adenylyltransferase | ATP + FMN C17H19N4O9P + H+ → FAD + Diphosphate | cytosol | 2.7.7.2 | k141_25_416 | -
3,4-Dihydroxy-2-butanone-4-phosphate synthase | D-Ribulose 5-phosphate → 3,4-dihydroxy-2-butanone 4-phosphate + Formate | cytosol | 4.1.99.12 | - | -
Erythrose 4-phosphate dehydrogenase | D-Erythrose 4-phosphate + H2O + NAD+ ⇌ 4-Phospho-D-erythronate + 2 H+ + NADH | cytosol | 1.2.1.72 | k141_35_70 | -
Erythronate 4-phosphate (4per) dehydrogenase | 4-Phospho-D-erythronate + NAD+ ⇌ H+ + NADH + 2-Oxo-3-hydroxy-4-phosphobutanoate | cytosol | 1.1.1.290 | k141_25_364 or k141_35_38 | -
R01195 | Reduced ferredoxin + H+ + NADP+ → Oxidized ferredoxin + NADPH | cytosol | - | k141_25_79 | -
GDP diphosphokinase | ATP + GDP → AMP + H+ + Guanosine 3',5'-bis(diphosphate) | cytosol | 2.7.6.5 | k141_35_111 or k141_35_142 | -
Guanosine-3',5'-bis(diphosphate) 3'-diphosphatase | H2O + Guanosine 3',5'-bis(diphosphate) → GDP + Diphosphate | cytosol | 3.1.7.2 | k141_35_111 or k141_35_142 | -
Glutathione oxidoreductase | Oxidized glutathione + H+ + NADPH ⇌ 2 Reduced glutathione + NADP+ | cytosol | 1.8.1.7 | - | -
Glutathione hydralase (periplasmic) | Reduced glutathione + H2O → Cys Gly + L-Glutamate | periplasm | 3.4.19.13 | - | -
GTP cyclohydrolase I | GTP + H2O → 2-Amino-4-hydroxy-6-(erythro-1,2,3-trihydroxypropyl)dihydropteridine triphosphate + Formate + H+ | cytosol | 3.5.4.16 | k141_16_61 | -
Dihydroneopterin triphosphate pyrophosphatase | 2-Amino-4-hydroxy-6-(erythro-1,2,3-trihydroxypropyl)dihydropteridine triphosphate + H2O → Dihydroneopterin monophosphate + H+ + Diphosphate | cytosol | 3.6.1.67 | k141_18_7 or k141_23_2 or k141_38_225 or k141_7_5 | -
Dihydroneopterin monophosphate dephosphorylase | Dihydroneopterin monophosphate + H2O → Dihydroneopterin + Phosphate | cytosol | 3.6.1.- | k141_13_6 or k141_18_7 or k141_23_2 or k141_38_225 | -
Dihydroneopterin aldolase reversible | Dihydroneopterin ⇌ 6-hydroxymethyl dihydropterin + Glycolaldehyde | cytosol | 4.1.2.25 | k141_16_59 | -
6-hydroxymethyl-dihydropterin pyrophosphokinase | 6-hydroxymethyl dihydropterin + ATP → 6-hydroxymethyl-dihydropterin pyrophosphate + AMP + H+ | cytosol | 2.7.6.3 | k141_16_59 or k141_16_60 | -
GTP diphosphokinase | ATP + GTP → AMP + Guanosine 3'-diphosphate 5'-triphosphate + H+ | cytosol | 2.7.6.5 | k141_35_111 or k141_35_142 | -
Guanosine 3'-diphosphate 5'-triphosphate 3'-diphosphatase | Guanosine 3'-diphosphate 5'-triphosphate + H2O → GTP + Diphosphate | cytosol | 3.1.7.2 | k141_35_142 | -
Guanosine-5'-triphosphate,3'-diphosphate diphosphatase | Guanosine 3'-diphosphate 5'-triphosphate + H2O → H+ + Phosphate + Guanosine 3',5'-bis(diphosphate) | cytosol | 3.6.1.11, 3.6.1.40 | k141_38_45 | -
Hydroxyethylthiazole kinase | 4-Methyl-5-(2-hydroxyethyl)-thiazole + ATP → 4-Methyl-5-(2-phosphoethyl)-thiazole + ADP + H+ | cytosol | 2.7.1.50 | k141_7_84 | -
Hydroxymethylpyrimidine kinase (ATP) | 4-Amino-5-hydroxymethyl-2-methylpyrimidine + ATP → 4-Amino-2-methyl-5-phosphomethylpyrimidine + ADP + H+ | cytosol | 2.7.1.49 | k141_7_82 | -
Isochorismate synthase | Chorismate ⇌ Isochorismate | cytosol | 5.4.4.2 | - | -
Lipoyl-adenylate protein ligase | Lipoyl-AMP → AMP + Lipoate (protein bound) | cytosol | - | k141_18_36 | -
L threonine kinase | ATP + L-Threonine → ADP + H+ + L-Threonine O-3-phosphate | cytosol | 2.7.1.177 | k141_25_61 | -
L threonine phosphate decarboxylase | H+ + L-Threonine O-3-phosphate → D-1-Aminopropan-2-ol O-phosphate + CO2 | cytosol | 4.1.1.81 | k141_25_24 | -
NAD diphosphatase | H2O + NAD+ → AMP + 2 H+ + NMN | cytosol | 3.6.1.22, 3.6.1.9 | k141_18_42 or k141_35_187 | -
Nicotinamide-nucleotide adenylyltransferase | ATP + H+ + NMN → NAD+ + Diphosphate | cytosol | 2.7.7.1, 2.7.7.18 | k141_21_65 | -
NAD kinase | ATP + NAD+ → ADP + H+ + NADP+ | cytosol | 2.7.1.23 | k141_21_42 | -
NAD synthase (nh3) | ATP + Deamino-NAD+ + Ammonium → AMP + H+ + NAD+ + Diphosphate | cytosol | 6.3.1.5, 6.3.5.1 | k141_35_152 | -
Nicotinamidase | H2O + Nicotinamide → Nicotinate + Ammonium | cytosol | 3.5.1.19 | k141_21_147 | -
Nicotinic acid mononucleotide pyrophosphorylase | ATP + H2O + Nicotinate + 5-Phospho-alpha-D-ribose 1-diphosphate → ADP + Nicotinate D-ribonucleotide + Phosphate + Diphosphate | cytosol | 6.3.4.21 | k141_25_287 | -
PDBL_3 | Dihydroxyacetone phosphate + L-Glutamine + D-Ribulose 5-phosphate → L-Glutamate + 3 H2O + H+ + Phosphate + Pyridoxal 5'-phosphate | cytosol | - | k141_24_100 and k141_24_101 | -
PDBL_4 | Dihydroxyacetone phosphate + L-Glutamine + Alpha-D-Ribose 5-phosphate → L-Glutamate + 3 H2O + H+ + Phosphate + Pyridoxal 5'-phosphate | cytosol | - | k141_24_100 and k141_24_101 | -
Pyridoxine kinase | ATP + Pyridoxine → ADP + H+ + Pyridoxine 5'-phosphate | cytosol | 2.7.1.35 | k141_38_98 | -
Pyridoxine 5'-phosphate oxidase (anaerboic | NAD+ + Pyridoxine 5'-phosphate → H+ + NADH + Pyridoxal 5'-phosphate | cytosol | - | - | -
O-succinylbenzoate-CoA synthase | 2-Succinyl-6-hydroxy-2,4-cyclohexadiene-1-carboxylate → H2O + O-Succinylbenzoate | cytosol | 4.2.1.113 | - | -
O-succinylbenzoate-CoA ligase | ATP + CoA + O-Succinylbenzoate → AMP + Diphosphate + O-Succinylbenzoyl-CoA | cytosol | 6.2.1.26 | k141_21_190 | -
Naphthoate synthase | O-Succinylbenzoyl-CoA → CoA + 1,4-Dihydroxy-2-naphthoate | cytosol | 4.1.3.36 | - | -
Tyrosine lyase | S-Adenosyl-L-methionine + NADPH + L-Tyrosine → P-Cresol + 5'-Deoxyadenosine + Dehydroglycine + H+ + L-Methionine + NADP+ | cytosol | 4.1.99.19 | k141_25_126 | -
Aspartate 1-decarboxylase | L-Aspartate + H+ → Beta-Alanine + CO2 | cytosol | 4.1.1.11, 4.1.1.15 | - | -
Pantothenate synthase | Beta-Alanine + ATP + (R)-Pantoate → AMP + H+ + (R)-Pantothenate + Diphosphate | cytosol | 6.3.2.1 | k141_21_105 | -
Pantothenate kinase | ATP + (R)-Pantothenate → D-4'-Phosphopantothenate + ADP + H+ | cytosol | 2.7.1.33 | k141_38_235 | -
Phosphopantothenate-cysteine ligase | D-4'-Phosphopantothenate + CTP + L-Cysteine → N-((R)-4-Phosphopantothenoyl)-L-cysteine + CMP + H+ + Diphosphate | cytosol | 6.3.2.5 | k141_38_234 | -
Phosphopantothenoylcysteine decarboxylase | N-((R)-4-Phosphopantothenoyl)-L-cysteine + H+ → CO2 + Pantetheine 4'-phosphate | cytosol | 4.1.1.36 | k141_38_234 | -
Pantetheine-phosphate adenylyltransferase | ATP + H+ + Pantetheine 4'-phosphate → Dephospho-CoA + Diphosphate | cytosol | 2.7.7.3 | k141_25_281 or k141_38_17 | -
Dephospho-CoA kinase | ATP + Dephospho-CoA → ADP + CoA + H+ | cytosol | 2.7.1.24 | k141_38_17 | -
3-methyl-2-oxobutanoate hydroxymethyltransferase | 3-Methyl-2-oxobutanoate + H2O + 5,10-Methylenetetrahydrofolate → 2-Dehydropantoate + 5,6,7,8-Tetrahydrofolate | cytosol | 2.1.2.11 | - | -
2-dehydropantoate 2-reductase | 2-Dehydropantoate + H+ + NADPH → NADP+ + (R)-Pantoate | cytosol | 1.1.1.169 | k141_25_104 or k141_25_105 or k141_38_209 | -
Quinolinate synthase | Dihydroxyacetone phosphate + Iminoaspartate → 2 H2O + Phosphate + Quinolinate | cytosol | 2.5.1.72 | - | -
Nicotinate-nucleotide diphosphorylase (carboxylating) | 2 H+ + 5-Phospho-alpha-D-ribose 1-diphosphate + Quinolinate → CO2 + Nicotinate D-ribonucleotide + Diphosphate | cytosol | 2.4.2.19 | - | -
4-Hydroxy-L-threonine kinase | 4-Hydroxy-L-threonine + ATP → ADP + H+ + O-Phospho-4-hydroxy-L-threonine | cytosol | 2.7.1 | - | -
4-Hydroxy-L-threonine synthase | H2O + O-Phospho-4-hydroxy-L-threonine → 4-Hydroxy-L-threonine + Phosphate | cytosol | 4.2.3.1 | k141_21_61 | -

Genes: k141_21_61, k141_21_328, k141_25_60, k141_21_79, k141_21_62, k141_21_256, k141_16_53, k141_25_6, k141_21_279, k141_16_60, k141_25_456, k141_25_457, k141_35_62, k141_25_445, k141_16_59, k141_35_128, k141_35_68, k141_38_18, k141_13_6, k141_18_7, k141_23_2, k141_38_225, k141_7_5, k141_38_17, k141_25_104, k141_25_105, k141_38_209, k141_7_70, k141_38_195, k141_35_70, k141_25_416, k141_25_79, k141_25_435, k141_35_111, k141_35_142, k141_25_236, k141_7_74, k141_16_61, k141_38_45, k141_7_84, k141_7_82, k141_18_36, k141_25_61, k141_7_71, k141_38_23, k141_25_326, k141_18_42, k141_35_187, k141_21_42, k141_35_152, k141_25_287, k141_21_65, k141_21_147, k141_25_172, k141_21_105, k141_24_100, k141_24_101, k141_25_364, k141_35_38, k141_35_146, k141_38_98, k141_38_235, k141_38_234, k141_25_281, k141_21_190, k141_25_285, k141_25_24, k141_21_317, k141_25_126, k141_25_127, k141_25_128